AGORA2 Salmonella enterica subsp enterica serovar Agona str 23 F 01: Flavonoid, isoflavonoid, and polyphenol metabolism
Organism: Salmonella enterica subsp enterica serovar Agona str 23 F 01
21 reactions and 20 genes.

- S-Adenosyl-L-methionine + zymosterol ⇌ S-Adenosyl-L-homocysteine + Fecosterol + H+ in the cytosol. S-Adenosyl-L-methionine:zymosterol C-methyltransferase, encoded by WP_000816247.1 or SA23_RS07825.
- S-Adenosyl-L-methionine + Cycloartenol ⇌ 24-Methylenecycloartanol + S-Adenosyl-L-homocysteine + H+ in the cytosol. S-Adenosyl-L-methionine: Cycloartenol Methyltransferase, encoded by WP_000816247.1 or SA23_RS07825.
- Protein N6,N6-dimethyl-L-lysine + S-Adenosyl-L-methionine ⇌ Protein N6,N6,N6-trimethyl-L-lysine + S-Adenosyl-L-homocysteine in the cytosol. S-Adenosyl-L-methionine:cytochrome-c-L-lysine N6-methyltransferase, encoded by SA23_RS12385.
- S-Adenosyl-L-methionine + Calmodulin L-lysine ⇌ S-Adenosyl-L-homocysteine + Calmodulin N6-methyl-L-lysine + H+ in the cytosol. S-Adenosyl-L-methionine:calmodulin-L-lysine N6-methyltransferase, encoded by SA23_RS12385.
- 16-Methoxy-2,3-dihydro-3-hydroxytabersonine + S-Adenosyl-L-methionine ⇌ S-Adenosyl-L-homocysteine + Deacetoxyvindoline + H+ in the cytosol. S-adenosyl-L-methionine:16-methoxy-2,3-dihydro-3-hydroxytabersonine N-methyltransferase, encoded by WP_000805486.1 or SA23_RS09070.
- S-Adenosyl-L-methionine + Apigenin ⇌ Acacetin + S-Adenosyl-L-homocysteine + H+ in the cytosol. S-Adenosyl-L-methionine:5,7,4-trihydroxyflavone 4-O-methyltransferase, encoded by WP_000098879.1 or SA23_RS09615.
- Caffeoyl-CoA + Pelargonidin 3,5-di-beta-D-glucoside ⇌ CoA + H+ + Pelargonidin 3-glucoside 5-caffeoylglucoside in the cytosol. hydroxycinnamoyl-CoA:anthocyanidin 3,5-diglucoside 5-O-glucoside-6-O-hydroxycinnamoyltransferase, encoded by SA23_RS23860.
- Caffeoyl-CoA + Delphinidin 3,5-diglucoside ⇌ CoA + Delphinidin 3-glucoside 5-caffoyl-glucoside + H+ in the cytosol. hydroxycinnamoyl-CoA:anthocyanidin 3,5-diglucoside 5-O-glucoside-6-O-hydroxycinnamoyltransferase, encoded by SA23_RS23860.
- 4-coumaroyl-CoA(4-) + Pelargonidin 3,5-di-beta-D-glucoside ⇌ Pelargonidin 3-O-beta-D-glucoside 5-O-(6-coumaroyl-beta-D-glucoside) + CoA in the cytosol. hydroxycinnamoyl-CoA:anthocyanidin 3,5-diglucoside 5-O-glucoside-6-O-hydroxycinnamoyltransferase, encoded by SA23_RS23860.
- 4-coumaroyl-CoA(4-) + Delphinidin 3,5-diglucoside ⇌ Delphinidin 3-O-beta-D-glucoside 5-O-(6-coumaroyl-beta-D-glucoside) + CoA in the cytosol. hydroxycinnamoyl-CoA:anthocyanidin 3,5-diglucoside 5-O-glucoside-6-O-hydroxycinnamoyltransferase, encoded by SA23_RS23860.
- Caffeoyl-CoA + Cyanin ⇌ Cyanidin 3-glucoside 5-caffeoylglucoside + CoA + H+ in the cytosol. hydroxycinnamoyl-CoA:anthocyanidin 3,5-diglucoside 5-O-glucoside-6-O-hydroxycinnamoyltransferase, encoded by SA23_RS23860.
- 4-coumaroyl-CoA(4-) + Cyanin ⇌ Cyanidin 3-O-beta-D-glucoside 5-O-(6-coumaroyl-beta-D-glucoside) + CoA in the cytosol. hydroxycinnamoyl-CoA:anthocyanidin 3,5-diglucoside 5-O-glucoside-6-O-hydroxycinnamoyltransferase, encoded by SA23_RS23860.
- Kievitone hydrate ⇌ H2O + Kievitone in the cytosol. Kievitone-hydrate hydro-lyase, encoded by SA23_RS22585.
- 4-Methylumbelliferyl acetate + H2O ⇌ Acetate + H+ + Hymecromone in the cytosol. 4-Methylumbelliferyl-acetate acylhydrolase, encoded by SA23_RS17040 or WP_000801780.1.
- anthranilate + Malonyl-CoA ⇌ CoA + N-Malonylanthranilate in the cytosol. Malonyl-CoA:anthranilate N-malonyltransferase, encoded by SA23_RS26500 or WP_001186676.1.
- NAD+ + (R)-Mandelate ⇌ Benzoylformate + H+ + NADH in the cytosol. (R)-mandelate:NAD+ 2-oxidoreductase, encoded by SA23_RS10775 or WP_001289141.1 or WP_000799940.1.
- O2 + Quercetin ⇌ 2-Protocatechoylphloroglucinolcarboxylate + carbon monoxide in the cytosol. quercetin:oxygen 2,3-oxidoreductase (decyclizing), encoded by WP_000809966.1 or WP_000639780.1.
- H2O + NAD+ + (R)-(+)-Citronellal ⇌ Citronellate + 2 H+ + NADH in the cytosol. (R)-(+)-Citronellal:NAD+ Oxidoreductase, encoded by WP_000799940.1 or WP_001289141.1 or SA23_RS10775.
- H2O + NAD+ + (S)-3,7-Dimethyloct-6-enal ⇌ Citronellate + 2 H+ + NADH in the cytosol. (S)-(-)-Citronellal:NAD+ Oxidoreductase, encoded by SA23_RS10775 or WP_000799940.1 or WP_001289141.1.
- Violaxanthin ⇌ Neoxanthin in the cytosol. violaxanthin-neoxanthin isomerase (epoxide-opening), encoded by SA23_RS13635 or SA23_RS24485.
- 9-cis-Neoxanthin ⇌ 9-cis-Violaxanthin in the cytosol. violaxanthin-neoxanthin isomerase (epoxide-opening), encoded by SA23_RS13635 or SA23_RS24485.

Genes: WP_000816247.1, SA23_RS07825, SA23_RS12385, SA23_RS23860, SA23_RS22585, SA23_RS17040, WP_000801780.1, SA23_RS26500, WP_001186676.1, WP_000805486.1, SA23_RS09070, SA23_RS10775, WP_001289141.1, WP_000799940.1, WP_000809966.1, WP_000639780.1, WP_000098879.1, SA23_RS09615, SA23_RS13635, SA23_RS24485